One subsystem of AAA027M14 (celawson87/reverseEcology), a genome-scale metabolic model of an organism or community that the file does not name: 11 reactions and 11 genes.
The model file names no subsystems; reactions are grouped by the subsystem or pathway that their identifiers have in BiGG, VMH, KEGG or MetaCyc, so a group may be only a fragment of its pathway.

reaction | equation | compartment | EC | gene rule | PMID
Phosphoenolpyruvate:D-erythrose-4-phosphate | H2O + Phosphoenolpyruvate + D-Erythrose4-phosphate → Phosphate + H+ + DAHP | cytosol | 2.5.1.54, 4.1.2.15 | unknown genes and AAA027M14_CDS_810 | -
2-Dehydro-3-deoxy-D-arabino-heptonate 7-phosphate phosphate-lyase | DAHP → Phosphate + H+ + 5-Dehydroquinate | cytosol | 4.2.3.4 | AAA027M14_CDS_596 | -
3-Dehydroquinate hydro-lyase | 5-Dehydroquinate → H2O + 3-Dehydroshikimate | cytosol | 4.2.1.10 | AAA027M14_CDS_597 | -
Shikimate:NADP+ 5-oxidoreductase | NADP + Shikimate ⇌ NADPH + H+ + 3-Dehydroshikimate | cytosol | 1.1.1.25, 1.1.1.282 | AAA027M14_CDS_592 | -
1-(2-Carboxyphenylamino)-1-deoxy-D-ribulose-5-phosphate | H+ + 1-(2-carboxyphenylamino)-1-deoxyribulose 5-phosphate → H2O + CO2 + Indoleglycerol phosphate | cytosol | 4.1.1.48 | AAA027M14_CDS_453 | -
(1S,2R)-1-C-(indol-3-yl)glycerol 3-phosphate | Indoleglycerol phosphate ⇌ Glyceraldehyde3-phosphate + indol | cytosol | 4.1.2.8, 4.2.1.20 | AAA027M14_CDS_451 and AAA027M14_CDS_452 | -
L-Serine hydro-lyase (adding indoleglycerol-phosphate) | L-Serine + indol → H2O + L-Tryptophan | cytosol | 4.2.1.122, 4.2.1.20 | AAA027M14_CDS_451 and AAA027M14_CDS_452 | -
Prephenate hydro-lyase (decarboxylating) | H+ + Prephenate → H2O + CO2 + Phenylpyruvate | cytosol | 4.2.1.51, 4.2.1.91 | AAA027M14_CDS_789 | -
5-O-(1-Carboxyvinyl)-3-phosphoshikimate phosphate-lyase | 5-O--1-Carboxyvinyl-3-phosphoshikimate → Phosphate + H+ + Chorismate | cytosol | 4.2.3.5 | AAA027M14_CDS_594 | -
Chorismate pyruvate-lyase (amino-accepting) | NH3 + Chorismate → H2O + Pyruvate + H+ + Anthranilate | cytosol | 4.1.3.27 | AAA027M14_CDS_793 and AAA027M14_CDS_455 | -
Chorismate pyruvate-lyase (amino-accepting) | L-Glutamine + Chorismate → Pyruvate + L-Glutamate + H+ + Anthranilate | cytosol | 4.1.3.27 | AAA027M14_CDS_793 and AAA027M14_CDS_455 | -

Subsystem: Phenylalanine, tyrosine and tryptophan biosynthesis